Nucleotide sugar metabolism in Escherichia coli 09BKT078844
Subsystem of AGORA2 Escherichia coli 09BKT078844, a genome-scale metabolic model of Escherichia coli 09BKT078844, version 2.01. It holds 6 reactions and 10 genes.

- D-Glucose 1-phosphate + GTP + proton → GDP-glucose + Diphosphate in the cytosol. GTP:alpha-D-glucose-1-phosphate guanylyltransferase, encoded by WP_000011613.1 or BC27_RS19280.
- CDP-3,6-dideoxy-D-glucose ⇌ CDP-3,6-dideoxy-D-mannose in the cytosol. CDP-3,6-dideoxy-D-glucose 2-epimerase, encoded by BC27_RS03105.
- ADP + D-Glucose 1-phosphate + proton ⇌ ADP alpha-D-glucoside(2-) + hydrogenphosphate in the cytosol. ADP:glucose-1-phosphate adenylyltransferase, encoded by WP_001090366.1.
- dTTP + D-Glucose 1-phosphate + proton → dTDP-glucose(2-) + Diphosphate in the cytosol. Glucose-1-Phosphate Thymidylyltransferase (EC 2.7.7.24), encoded by WP_000676061.1 or BC27_RS03090.
- dTDP-glucose(2-) → dTDP-4-dehydro-6-deoxy-alpha-D-glucose(2-) + Water in the cytosol. DTDPglucose 4, 6-Dehydratase (EC 4.2.1.46), encoded by BC27_RS03095 or WP_001226597.1.
- ATP + alpha-D-Ribose 5-phosphate ⇌ ADP + proton + D-Ribose 1,5-bisphosphate in the cytosol. ATP:D-ribose-5-phosphate 1-phosphotransferase, encoded by WP_000068079.1 or BC27_RS16530.